One subsystem of CC (cumbof/muODE), a genome-scale metabolic model of an organism or community that the file does not name: 4 reactions and 3 genes.

1. L-Glutamine amidohydrolase, EC 3.5.1.38, 3.5.1.2
   H2O + L-Glutamine => L-Glutamate + NH3  (cytosol)
   Genes: CP102277_1_633 or CP102277_1_2521

2. L-Asparagine amidohydrolase, EC 3.5.1.38, 3.5.1.2
   H2O + L-Asparagine => NH3 + L-Aspartate  (cytosol)
   Genes: CP102277_1_633 or CP102277_1_2521

3. L-Aspartate ammonia-lyase, EC 4.3.1.1
   L-Aspartate => NH3 + Fumarate  (cytosol)
   Genes: CP102277_1_633 or CP102277_1_1824 or CP102277_1_2521

4. D-Glutamine amidohydrolase, EC 3.5.1.38, 3.5.1.2
   H2O + D-Glutamine => NH3 + D-Glutamate  (cytosol)
   Genes: CP102277_1_633 or CP102277_1_2521

Genes: CP102277_1_633, CP102277_1_2521, CP102277_1_1824

Subsystem: L-glutamine degradation I